AGORA2 Salmonella enterica subsp enterica serovar Typhimurium str 14028S: Steroid metabolism
Organism: Salmonella enterica subsp enterica serovar Typhimurium str 14028S
4 reactions and 6 genes.

1. 3alpha,7alpha,24-trihydroxy-5beta-cholestanoyl-CoA oxidoreductase (NAD) (CE5166OR)
   25(S)-trihydroxycoprostanoyl-CoA + Nicotinamide adenine dinucleotide <=> 3a,7a-Dihydroxy-5b-24-oxocholestanoyl-CoA + proton + Nicotinamide adenine dinucleotide - reduced  (cytosol)
   Genes: STM14_RS13155 or STM14_RS20970

2. cholesterol ester acylhydrolase (CHEAH)
   Water + cholesterol ester <=> R total 2 position + cholesterol + proton  (cytosol)
   Genes: WP_000210995.1

3. 11-Deoxycorticosterone ketol-isomerase (DOCTNKI)
   11-deoxycorticosterone <=> 20-Hydroxy-3-oxopregn-4-en-21-al  (cytosol)
   Genes: STM14_RS15920 or WP_000724126.1

4. Steryl-Sulfatase (STS1), EC 3.1.6.2
   3beta-hydroxyandrost-5-en-17-one 3-sulfate(1-) + Water => 3beta-hydroxyandrost-5-en-17-one + proton + sulfate  (cytosol)
   Genes: STM14_RS01000